One subsystem of Path2Models BMID000000142815, a genome-scale metabolic model of Helicobacter pylori Rif1: 10 reactions and 7 genes.
The model assigns no subsystems; reactions are grouped by the KEGG pathway of their KEGG reaction, so a group may be only a fragment of its pathway. Arrows are two-way because the pipeline did not curate directions.

1. ATP:thiamine-diphosphate phosphotransferase, EC 2.7.4.15, 2.7.6.2
   Thiamin triphosphate + ADP ⇌ ATP + Thiamine diphosphate  (intracellular)
   Genes: C695_06680

2. ATP:thiamine diphosphotransferase, EC 2.7.6.2
   H(+) + AMP + Thiamine diphosphate ⇌ ATP + Thiamine  (intracellular)
   Genes: C695_06680

3. Thiamin hydrolase, EC 3.5.99.2
   H2O + Thiamine ⇌ H(+) + 4-amino-5-hydroxymethyl-2-methylpyrimidine + 5-(2-hydroxyethyl)-4-methylthiazole  (intracellular)
   Genes: C695_06660

4. ATP:4-amino-5-hydroxymethyl-2-methylpyrimidine 5-phosphotransferase, EC 2.7.1.49
   H(+) + ADP + 4-amino-2-methyl-5-phosphonatomethylpyrimidine(2-) ⇌ ATP + 4-amino-5-hydroxymethyl-2-methylpyrimidine  (intracellular)
   Genes: C695_04335

5. ATP:4-methyl-5-(2-hydroxyethyl)-thiazole 2-phosphotransferase, EC 2.7.1.50
   H(+) + ADP + 4-methyl-5-(2-phosphonatooxyethyl)thiazole(2-) ⇌ ATP + 5-(2-hydroxyethyl)-4-methylthiazole  (intracellular)
   Genes: C695_04340

6. Thiamin-triphosphate phosphohydrolase, EC 3.6.1.28
   Thiamin triphosphate + H2O ⇌ H(+) + Thiamine diphosphate + phosphate  (intracellular)
   Genes: C695_06680

7. L-cysteine:[ThiI] sulfurtransferase, EC 2.8.1.7
   L-cysteine zwitterion + [Enzyme]-cysteine ⇌ L-alanine zwitterion + [Enzyme]-S-sulfanylcysteine  (intracellular)
   Genes: C695_01110

8. ATP:4-amino-2-methyl-5-phosphomethylpyrimidine phosphotransferase, EC 2.7.4.7
   2-Methyl-4-amino-5-hydroxymethylpyrimidine diphosphate + ADP ⇌ ATP + 4-amino-2-methyl-5-phosphonatomethylpyrimidine(2-)  (intracellular)
   Genes: C695_04335

9. 2-methyl-4-amino-5-hydroxymethylpyrimidine-diphosphate:4-methyl-5-(2-phosphoethyl)-thiazole 2-methyl-4-aminopyridine-5-methenyltransferase, EC 2.5.1.3
   H(+) + 2-Methyl-4-amino-5-hydroxymethylpyrimidine diphosphate + 4-methyl-5-(2-phosphonatooxyethyl)thiazole(2-) ⇌ diphosphate(3-) + thiamine(1+) monophosphate(2-)  (intracellular)
   Genes: C695_04330

10. 1-Deoxy-D-xylulose-5-phosphate pyruvate-lyase (carboxylating), EC 2.2.1.7
   H(+) + pyruvate + D-glyceraldehyde 3-phosphate ⇌ CO(2) + 1-deoxy-D-xylulose 5-phosphate(2-)  (intracellular)
   Genes: C695_01795

Genes: C695_06680, C695_06660, C695_01110, C695_04340, C695_04335, C695_04330, C695_01795

Subsystem: Thiamine metabolism